Cardiolipin Biosynthesis CL(22:5(7Z,10Z,13Z,16Z,19Z)/18:1(9Z)/20:5(5Z,8Z,11Z,14Z,17Z)/20:2(11Z,14Z)) (SMP0241556)

Organism: Homo sapiens
Category: Metabolite Pathway / Metabolic

Description:
Cardiolipin (CL) is an important component of the inner mitochondrial membrane where it constitutes about 20% of the total lipid composition. It is essential for the optimal function of numerous enzymes that are involved in mitochondrial energy metabolism (Wikipedia). Cardiolipin biosynthesis occurs mainly in the mitochondria, but there also exists an alternative synthesis route for CDP-diacylglycerol that takes place in the endoplasmic reticulum. This second route may supplement this pathway. All membrane-localized enzymes are coloured dark green in the image. First, dihydroxyacetone phosphate (or glycerone phosphate) from glycolysis is used by the cytosolic enzyme glycerol-3-phosphate dehydrogenase [NAD(+)] to synthesize sn-glycerol 3-phosphate. Second, the mitochondrial outer membrane enzyme glycerol-3-phosphate acyltransferase esterifies an acyl-group to the sn-1 position of sn-glycerol 3-phosphate to form 1-acyl-sn-glycerol 3-phosphate (lysophosphatidic acid or LPA). Third, the enzyme 1-acyl-sn-glycerol-3-phosphate acyltransferase converts LPA into phosphatidic acid (PA or 1,2-diacyl-sn-glycerol 3-phosphate) by esterifying an acyl-group to the sn-2 position of the glycerol backbone. PA is then transferred to the inner mitochondrial membrane to continue cardiolipin synthesis. Fourth, magnesium-dependent phosphatidate cytidylyltransferase catalyzes the conversion of PA into CDP-diacylglycerol. Fifth, CDP-diacylglycerol--glycerol-3-phosphate 3-phosphatidyltransferase synthesizes phosphatidylglycerophosphate (PGP). Sixth, phosphatidylglycerophosphatase and protein-tyrosine phosphatase dephosphorylates PGP to form phosphatidylglycerol (PG). Last, cardiolipin synthase catalyzes the synthesis of cardiolipin by transferring a phosphatidyl group from a second CDP-diacylglycerol to PG. It requires a divalent metal cation cofactor.

Reactions among these elements:
1. Dihydroxyacetone phosphate + NADH => Glycerol 3-phosphate + NAD; enzyme: Glycerol-3-phosphate dehydrogenase [NAD(+)], cytoplasmic (GPD1)
2. Clupanodonoyl-CoA + Glycerol 3-phosphate => Coenzyme A + LysoPA(22:5(7Z,10Z,13Z,16Z,19Z)/0:0); enzyme: Glycerol-3-phosphate acyltransferase (GPAM)
3. LysoPA(22:5(7Z,10Z,13Z,16Z,19Z)/0:0) + Oleoyl-CoA => PA(22:5(7Z,10Z,13Z,16Z,19Z)/18:1(9Z)) + Coenzyme A; enzyme: 1-Acyl-sn-glycerol-3-phosphate acyltransferase epsilon (AGPAT5)
4. Cytidine triphosphate + PA(22:5(7Z,10Z,13Z,16Z,19Z)/18:1(9Z)) => Pyrophosphate + CDP-DG(22:5(7Z,10Z,13Z,16Z,19Z)/18:1(9Z)); enzyme: Phosphatidate cytidylyltransferase 2 (CDS2)
5. CDP-DG(22:5(7Z,10Z,13Z,16Z,19Z)/18:1(9Z)) + Glycerol 3-phosphate => PGP(22:5(7Z,10Z,13Z,16Z,19Z)/18:1(9Z)) + Cytidine monophosphate; enzyme: CDP-diacylglycerol--glycerol-3-phosphate 3-phosphatidyltransferase, mitochondrial (PGS1)

Proteins:
Glycerol-3-phosphate dehydrogenase [NAD(+)], cytoplasmic (GPD1, P21695); 1-Acyl-sn-glycerol-3-phosphate acyltransferase epsilon (AGPAT5, Q9NUQ2); Phosphatidate cytidylyltransferase 2 (CDS2, O95674); CDP-diacylglycerol--glycerol-3-phosphate 3-phosphatidyltransferase, mitochondrial (PGS1, Q32NB8); Phosphatidylglycerophosphatase and protein-tyrosine phosphatase 1 (PTPMT1, Q8WUK0); Cardiolipin synthase (CRLS1, Q9UJA2); Glycerol-3-phosphate acyltransferase

Genes in the diagram:
GPAM

Metabolites:
CDP-DG(22:5(7Z,10Z,13Z,16Z,19Z)/18:1(9Z)); Clupanodonoyl-CoA; Coenzyme A; Cytidine monophosphate; Cytidine triphosphate; Dihydroxyacetone phosphate; Glycerol 3-phosphate; Hydrogen Ion; LysoPA(22:5(7Z,10Z,13Z,16Z,19Z)/0:0); NAD; NADH; Oleoyl-CoA; PA(22:5(7Z,10Z,13Z,16Z,19Z)/18:1(9Z)); PG(16:0/16:0); PGP(22:5(7Z,10Z,13Z,16Z,19Z)/18:1(9Z)); Phosphate; Pyrophosphate; Water

References:
PMID 16678169, PMID 21173190, PMID 22409430, PMID 16460752, PMID 24549054, PMID 7772607, PMID 14702039, PMID 17974005